The Consensus Genome-Scale Metabolic Model of Yeast (hongzhonglu/digital_cell_course): Glycerophospholipid metabolism (part 1 of 3)
Organism: Saccharomyces cerevisiae S288C
276 reactions and 16 genes.

1. glycerol-3-phosphate dehydrogenase (NAD) (r_0491), EC 1.1.1.8
   dihydroxyacetone phosphate + H+ + NADH → glycerol 3-phosphate + NAD  (cytoplasm)
   Genes: GPD1 [YDL022W] or GPD2 [YOL059W]
   Evidence: PMID 8196651

2. phosphoethanolamine cytidyltransferase (r_0885), EC 2.7.7.14
   CTP + H+ + O-phosphoethanolamine → CDP-ethanolamine + diphosphate  (cytoplasm)
   Genes: ECT1 [YGR007W]

3. lysoPI acyltransferase (1-18:0, 2-16:1), ER membrane (r_2462), EC 2.3.-.-
   stearoyl-CoA + sn-2-acyl-1-lysophosphatidylinositol (16:1) ⇌ CoA + 1-phosphatidyl-1D-myo-inositol (1-18:0, 2-16:1)  (endoplasmic reticulum membrane)
   Genes: CST26 [YBR042C]
   Evidence: PMID 22345606

4. lysoPI acyltransferase (1-18:0, 2-18:1), ER membrane (r_2463), EC 2.3.-.-
   stearoyl-CoA + sn-2-acyl-1-lysophosphatidylinositol (18:1) ⇌ CoA + 1-phosphatidyl-1D-myo-inositol (1-18:0, 2-18:1)  (endoplasmic reticulum membrane)
   Genes: CST26 [YBR042C]
   Evidence: PMID 22345606

5. PS decarboxylase (1-16:0, 2-16:1), mitochondrial membrane (r_2464), EC 4.1.1.65
   phosphatidyl-L-serine (1-16:0, 2-16:1) → CO2 + phosphatidylethanolamine (1-16:0, 2-16:1)  (mitochondrial membrane)
   Genes: PSD1 [YNL169C]
   Evidence: PMID 22345606
   Note: model.S(1588,1156) curated (PR #222)

6. PS decarboxylase (1-16:1, 2-16:1), mitochondrial membrane (r_2465), EC 4.1.1.65
   phosphatidyl-L-serine (1-16:1, 2-16:1) → CO2 + phosphatidylethanolamine (1-16:1, 2-16:1)  (mitochondrial membrane)
   Genes: PSD1 [YNL169C]
   Evidence: PMID 22345606
   Note: model.S(1588,1157) curated (PR #222)

7. PS decarboxylase (1-18:0, 2-16:1), mitochondrial membrane (r_2466), EC 4.1.1.65
   phosphatidyl-L-serine (1-18:0, 2-16:1) → CO2 + phosphatidylethanolamine (1-18:0, 2-16:1)  (mitochondrial membrane)
   Genes: PSD1 [YNL169C]
   Evidence: PMID 22345606
   Note: model.S(1588,1158) curated (PR #222)

8. PS decarboxylase (1-18:1, 2-16:1), mitochondrial membrane (r_2467), EC 4.1.1.65
   phosphatidyl-L-serine (1-18:1, 2-16:1) → CO2 + phosphatidylethanolamine (1-18:1, 2-16:1)  (mitochondrial membrane)
   Genes: PSD1 [YNL169C]
   Evidence: PMID 22345606
   Note: model.S(1588,1159) curated (PR #222)

9. PS decarboxylase (1-16:0, 2-18:1), mitochondrial membrane (r_2468), EC 4.1.1.65
   phosphatidyl-L-serine (1-16:0, 2-18:1) → CO2 + phosphatidylethanolamine (1-16:0, 2-18:1)  (mitochondrial membrane)
   Genes: PSD1 [YNL169C]
   Evidence: PMID 22345606
   Note: model.S(1588,1160) curated (PR #222)

10. PS decarboxylase (1-16:1, 2-18:1), mitochondrial membrane (r_2469), EC 4.1.1.65
   phosphatidyl-L-serine (1-16:1, 2-18:1) → CO2 + phosphatidylethanolamine (1-16:1, 2-18:1)  (mitochondrial membrane)
   Genes: PSD1 [YNL169C]
   Evidence: PMID 22345606
   Note: model.S(1588,1161) curated (PR #222)

11. PS decarboxylase (1-18:0, 2-18:1), mitochondrial membrane (r_2470), EC 4.1.1.65
   phosphatidyl-L-serine (1-18:0, 2-18:1) → CO2 + phosphatidylethanolamine (1-18:0, 2-18:1)  (mitochondrial membrane)
   Genes: PSD1 [YNL169C]
   Evidence: PMID 22345606
   Note: model.S(1588,1162) curated (PR #222)

12. PS decarboxylase (1-18:1, 2-18:1), mitochondrial membrane (r_2471), EC 4.1.1.65
   phosphatidyl-L-serine (1-18:1, 2-18:1) → CO2 + phosphatidylethanolamine (1-18:1, 2-18:1)  (mitochondrial membrane)
   Genes: PSD1 [YNL169C]
   Evidence: PMID 22345606
   Note: model.S(1588,1163) curated (PR #222)

13. PE methyltransferase (1-16:0, 2-16:1), ER membrane (r_2488), EC 2.1.1.17, 2.1.1.71
   phosphatidylethanolamine (1-16:0, 2-16:1) + S-adenosyl-L-methionine → H+ + S-adenosyl-L-homocysteine + phosphatidyl-N-methylethanolamine (1-16:0, 2-16:1)  (endoplasmic reticulum membrane)
   Genes: CHO2 [YGR157W] or OPI3 [YJR073C]
   Evidence: PMID 22345606

14. phosphatidyl-N-methylethanolamine methyltransferase (1-16:0, 2-16:1), ER membrane (r_2496), EC 2.1.1.17, 2.1.1.71
   S-adenosyl-L-methionine + phosphatidyl-N-methylethanolamine (1-16:0, 2-16:1) → H+ + S-adenosyl-L-homocysteine + phosphatidyl-N,N-dimethylethanolamine (1-16:0, 2-16:1)  (endoplasmic reticulum membrane)
   Genes: OPI3 [YJR073C]
   Evidence: PMID 22345606

15. phosphatidyl-N,N-dimethylethanolamine methyltransferase (1-16:0, 2-16:1), ER membrane (r_2504), EC 2.1.1.17, 2.1.1.71
   S-adenosyl-L-methionine + phosphatidyl-N,N-dimethylethanolamine (1-16:0, 2-16:1) → H+ + S-adenosyl-L-homocysteine + phosphatidylcholine (1-16:0, 2-16:1)  (endoplasmic reticulum membrane)
   Genes: OPI3 [YJR073C]
   Evidence: PMID 22345606

16. PE methyltransferase (1-16:0, 2-18:1), ER membrane (r_2492), EC 2.1.1.17, 2.1.1.71
   S-adenosyl-L-methionine + phosphatidylethanolamine (1-16:0, 2-18:1) → H+ + S-adenosyl-L-homocysteine + phosphatidyl-N-methylethanolamine (1-16:0, 2-18:1)  (endoplasmic reticulum membrane)
   Genes: CHO2 [YGR157W] or OPI3 [YJR073C]
   Evidence: PMID 22345606

17. phosphatidyl-N-methylethanolamine methyltransferase (1-16:0, 2-18:1), ER membrane (r_2500), EC 2.1.1.17, 2.1.1.71
   S-adenosyl-L-methionine + phosphatidyl-N-methylethanolamine (1-16:0, 2-18:1) → H+ + S-adenosyl-L-homocysteine + phosphatidyl-N,N-dimethylethanolamine (1-16:0, 2-18:1)  (endoplasmic reticulum membrane)
   Genes: OPI3 [YJR073C]
   Evidence: PMID 22345606

18. phosphatidyl-N,N-dimethylethanolamine methyltransferase (1-16:0, 2-18:1), ER membrane (r_2508), EC 2.1.1.17, 2.1.1.71
   S-adenosyl-L-methionine + phosphatidyl-N,N-dimethylethanolamine (1-16:0, 2-18:1) → H+ + S-adenosyl-L-homocysteine + phosphatidylcholine (1-16:0, 2-18:1)  (endoplasmic reticulum membrane)
   Genes: OPI3 [YJR073C]
   Evidence: PMID 22345606

19. PE methyltransferase (1-16:1, 2-18:1), ER membrane (r_2493), EC 2.1.1.17, 2.1.1.71
   S-adenosyl-L-methionine + phosphatidylethanolamine (1-16:1, 2-18:1) → H+ + S-adenosyl-L-homocysteine + phosphatidyl-N-methylethanolamine (1-16:1, 2-18:1)  (endoplasmic reticulum membrane)
   Genes: CHO2 [YGR157W] or OPI3 [YJR073C]
   Evidence: PMID 22345606

20. phosphatidyl-N-methylethanolamine methyltransferase (1-16:1, 2-18:1), ER membrane (r_2501), EC 2.1.1.17, 2.1.1.71
   S-adenosyl-L-methionine + phosphatidyl-N-methylethanolamine (1-16:1, 2-18:1) → H+ + S-adenosyl-L-homocysteine + phosphatidyl-N,N-dimethylethanolamine (1-16:1, 2-18:1)  (endoplasmic reticulum membrane)
   Genes: OPI3 [YJR073C]
   Evidence: PMID 22345606

21. phosphatidyl-N,N-dimethylethanolamine methyltransferase (1-16:1, 2-18:1), ER membrane (r_2509), EC 2.1.1.17, 2.1.1.71
   S-adenosyl-L-methionine + phosphatidyl-N,N-dimethylethanolamine (1-16:1, 2-18:1) → H+ + S-adenosyl-L-homocysteine + phosphatidylcholine (1-16:1, 2-18:1)  (endoplasmic reticulum membrane)
   Genes: OPI3 [YJR073C]
   Evidence: PMID 22345606

22. PE methyltransferase (1-18:0, 2-18:1), ER membrane (r_2494), EC 2.1.1.17, 2.1.1.71
   S-adenosyl-L-methionine + phosphatidylethanolamine (1-18:0, 2-18:1) → H+ + S-adenosyl-L-homocysteine + phosphatidyl-N-methylethanolamine (1-18:0, 2-18:1)  (endoplasmic reticulum membrane)
   Genes: CHO2 [YGR157W] or OPI3 [YJR073C]
   Evidence: PMID 22345606

23. phosphatidyl-N-methylethanolamine methyltransferase (1-18:0, 2-18:1), ER membrane (r_2502), EC 2.1.1.17, 2.1.1.71
   S-adenosyl-L-methionine + phosphatidyl-N-methylethanolamine (1-18:0, 2-18:1) → H+ + S-adenosyl-L-homocysteine + phosphatidyl-N,N-dimethylethanolamine (1-18:0, 2-18:1)  (endoplasmic reticulum membrane)
   Genes: OPI3 [YJR073C]
   Evidence: PMID 22345606

24. phosphatidyl-N,N-dimethylethanolamine methyltransferase (1-18:0, 2-18:1), ER membrane (r_2510), EC 2.1.1.17, 2.1.1.71
   S-adenosyl-L-methionine + phosphatidyl-N,N-dimethylethanolamine (1-18:0, 2-18:1) → H+ + S-adenosyl-L-homocysteine + phosphatidylcholine (1-18:0, 2-18:1)  (endoplasmic reticulum membrane)
   Genes: OPI3 [YJR073C]
   Evidence: PMID 22345606

25. DAG kinase (1-16:0, 2-16:1), ER membrane (r_2512), EC 2.7.1.174
   H+ + diglyceride (1-16:0, 2-16:1) + CTP → phosphatidate (1-16:0, 2-16:1) + CDP  (endoplasmic reticulum membrane)
   Genes: DGK1 [YOR311C]
   Evidence: PMID 22345606
   Note: model.S(1281,1204) curated (PR #222)

26. CDP-diacylglycerol synthase (1-16:0, 2-16:1), ER membrane (r_2432), EC 2.7.7.41
   H+ + phosphatidate (1-16:0, 2-16:1) + CTP ⇌ diphosphate + CDP-diacylglycerol (1-16:0, 2-16:1)  (endoplasmic reticulum membrane)
   Genes: CDS1 [YBR029C]
   Evidence: PMID 22345606

27. PS synthase (1-16:0, 2-16:1), ER membrane (r_2446), EC 2.7.8.8
   CDP-diacylglycerol (1-16:0, 2-16:1) + L-serine → 2 H+ + CMP + phosphatidyl-L-serine (1-16:0, 2-16:1)  (endoplasmic reticulum membrane)
   Genes: CHO1 [YER026C]
   Evidence: PMID 22345606
   Note: model.S(1281,1138) curated (PR #222)

28. DAG kinase (1-16:1, 2-16:1), ER membrane (r_2513), EC 2.7.1.174
   H+ + diglyceride (1-16:1, 2-16:1) + CTP → phosphatidate (1-16:1, 2-16:1) + CDP  (endoplasmic reticulum membrane)
   Genes: DGK1 [YOR311C]
   Evidence: PMID 22345606
   Note: model.S(1281,1205) curated (PR #222)

29. CDP-diacylglycerol synthase (1-16:1, 2-16:1), ER membrane (r_2433), EC 2.7.7.41
   H+ + phosphatidate (1-16:1, 2-16:1) + CTP ⇌ diphosphate + CDP-diacylglycerol (1-16:1, 2-16:1)  (endoplasmic reticulum membrane)
   Genes: CDS1 [YBR029C]
   Evidence: PMID 22345606

30. PS synthase (1-16:1, 2-16:1), ER membrane (r_2447), EC 2.7.8.8
   CDP-diacylglycerol (1-16:1, 2-16:1) + L-serine → 2 H+ + CMP + phosphatidyl-L-serine (1-16:1, 2-16:1)  (endoplasmic reticulum membrane)
   Genes: CHO1 [YER026C]
   Evidence: PMID 22345606
   Note: model.S(1281,1139) curated (PR #222)

31. DAG kinase (1-18:0, 2-16:1), ER membrane (r_2514), EC 2.7.1.174
   H+ + diglyceride (1-18:0, 2-16:1) + CTP → phosphatidate (1-18:0, 2-16:1) + CDP  (endoplasmic reticulum membrane)
   Genes: DGK1 [YOR311C]
   Evidence: PMID 22345606
   Note: model.S(1281,1206) curated (PR #222)

32. CDP-diacylglycerol synthase (1-18:0, 2-16:1), ER membrane (r_2434), EC 2.7.7.41
   H+ + phosphatidate (1-18:0, 2-16:1) + CTP ⇌ diphosphate + CDP-diacylglycerol (1-18:0, 2-16:1)  (endoplasmic reticulum membrane)
   Genes: CDS1 [YBR029C]
   Evidence: PMID 22345606

33. DAG kinase (1-18:1, 2-16:1), ER membrane (r_2515), EC 2.7.1.174
   H+ + diglyceride (1-18:1, 2-16:1) + CTP → phosphatidate (1-18:1, 2-16:1) + CDP  (endoplasmic reticulum membrane)
   Genes: DGK1 [YOR311C]
   Evidence: PMID 22345606
   Note: model.S(1281,1207) curated (PR #222)

34. DAG kinase (1-16:0, 2-18:1), ER membrane (r_2516), EC 2.7.1.174
   H+ + diglyceride (1-16:0, 2-18:1) + CTP → phosphatidate (1-16:0, 2-18:1) + CDP  (endoplasmic reticulum membrane)
   Genes: DGK1 [YOR311C]
   Evidence: PMID 22345606
   Note: model.S(1281,1208) curated (PR #222)

35. CDP-diacylglycerol synthase (1-16:0, 2-18:1), ER membrane (r_2436), EC 2.7.7.41
   H+ + phosphatidate (1-16:0, 2-18:1) + CTP ⇌ diphosphate + CDP-diacylglycerol (1-16:0, 2-18:1)  (endoplasmic reticulum membrane)
   Genes: CDS1 [YBR029C]
   Evidence: PMID 22345606

36. PS synthase (1-16:0, 2-18:1), ER membrane (r_2450), EC 2.7.8.8
   CDP-diacylglycerol (1-16:0, 2-18:1) + L-serine → 2 H+ + CMP + phosphatidyl-L-serine (1-16:0, 2-18:1)  (endoplasmic reticulum membrane)
   Genes: CHO1 [YER026C]
   Evidence: PMID 22345606
   Note: model.S(1281,1142) curated (PR #222)

37. DAG kinase (1-16:1, 2-18:1), ER membrane (r_2517), EC 2.7.1.174
   H+ + diglyceride (1-16:1, 2-18:1) + CTP → phosphatidate (1-16:1, 2-18:1) + CDP  (endoplasmic reticulum membrane)
   Genes: DGK1 [YOR311C]
   Evidence: PMID 22345606
   Note: model.S(1281,1209) curated (PR #222)

38. CDP-diacylglycerol synthase (1-16:1, 2-18:1), ER membrane (r_2437), EC 2.7.7.41
   H+ + phosphatidate (1-16:1, 2-18:1) + CTP ⇌ diphosphate + CDP-diacylglycerol (1-16:1, 2-18:1)  (endoplasmic reticulum membrane)
   Genes: CDS1 [YBR029C]
   Evidence: PMID 22345606

39. PS synthase (1-16:1, 2-18:1), ER membrane (r_2451), EC 2.7.8.8
   CDP-diacylglycerol (1-16:1, 2-18:1) + L-serine → 2 H+ + CMP + phosphatidyl-L-serine (1-16:1, 2-18:1)  (endoplasmic reticulum membrane)
   Genes: CHO1 [YER026C]
   Evidence: PMID 22345606
   Note: model.S(1281,1143) curated (PR #222)

40. DAG kinase (1-18:0, 2-18:1), ER membrane (r_2518), EC 2.7.1.174
   H+ + diglyceride (1-18:0, 2-18:1) + CTP → phosphatidate (1-18:0, 2-18:1) + CDP  (endoplasmic reticulum membrane)
   Genes: DGK1 [YOR311C]
   Evidence: PMID 22345606
   Note: model.S(1281,1210) curated (PR #222)

41. CDP-diacylglycerol synthase (1-18:0, 2-18:1), ER membrane (r_2438), EC 2.7.7.41
   H+ + phosphatidate (1-18:0, 2-18:1) + CTP ⇌ diphosphate + CDP-diacylglycerol (1-18:0, 2-18:1)  (endoplasmic reticulum membrane)
   Genes: CDS1 [YBR029C]
   Evidence: PMID 22345606

42. PS synthase (1-18:0, 2-18:1), ER membrane (r_2452), EC 2.7.8.8
   CDP-diacylglycerol (1-18:0, 2-18:1) + L-serine → 2 H+ + CMP + phosphatidyl-L-serine (1-18:0, 2-18:1)  (endoplasmic reticulum membrane)
   Genes: CHO1 [YER026C]
   Evidence: PMID 22345606
   Note: model.S(1281,1144) curated (PR #222)

43. DAG kinase (1-18:1, 2-18:1), ER membrane (r_2519), EC 2.7.1.174
   H+ + diglyceride (1-18:1, 2-18:1) + CTP → phosphatidate (1-18:1, 2-18:1) + CDP  (endoplasmic reticulum membrane)
   Genes: DGK1 [YOR311C]
   Evidence: PMID 22345606
   Note: model.S(1281,1211) curated (PR #222)

44. cholinephosphotransferase (1-16:0, 2-16:1), ER membrane (r_2528), EC 2.7.8.1, 2.7.8.2
   diglyceride (1-16:0, 2-16:1) + CDP-choline → H+ + CMP + phosphatidylcholine (1-16:0, 2-16:1)  (endoplasmic reticulum membrane)
   Genes: EPT1 [YHR123W] or CPT1 [YNL130C]
   Evidence: PMID 22345606

45. cholinephosphotransferase (1-16:1, 2-16:1), ER membrane (r_2529), EC 2.7.8.1, 2.7.8.2
   diglyceride (1-16:1, 2-16:1) + CDP-choline → H+ + CMP + phosphatidylcholine (1-16:1, 2-16:1)  (endoplasmic reticulum membrane)
   Genes: EPT1 [YHR123W] or CPT1 [YNL130C]
   Evidence: PMID 22345606

46. cholinephosphotransferase (1-18:0, 2-16:1), ER membrane (r_2530), EC 2.7.8.1, 2.7.8.2
   diglyceride (1-18:0, 2-16:1) + CDP-choline → H+ + CMP + phosphatidylcholine (1-18:0, 2-16:1)  (endoplasmic reticulum membrane)
   Genes: EPT1 [YHR123W] or CPT1 [YNL130C]
   Evidence: PMID 22345606

47. cholinephosphotransferase (1-18:1, 2-16:1), ER membrane (r_2531), EC 2.7.8.1, 2.7.8.2
   diglyceride (1-18:1, 2-16:1) + CDP-choline → H+ + CMP + phosphatidylcholine (1-18:1, 2-16:1)  (endoplasmic reticulum membrane)
   Genes: EPT1 [YHR123W] or CPT1 [YNL130C]
   Evidence: PMID 22345606

48. cholinephosphotransferase (1-16:0, 2-18:1), ER membrane (r_2532), EC 2.7.8.1, 2.7.8.2
   diglyceride (1-16:0, 2-18:1) + CDP-choline → H+ + CMP + phosphatidylcholine (1-16:0, 2-18:1)  (endoplasmic reticulum membrane)
   Genes: EPT1 [YHR123W] or CPT1 [YNL130C]
   Evidence: PMID 22345606

49. cholinephosphotransferase (1-16:1, 2-18:1), ER membrane (r_2533), EC 2.7.8.1, 2.7.8.2
   diglyceride (1-16:1, 2-18:1) + CDP-choline → H+ + CMP + phosphatidylcholine (1-16:1, 2-18:1)  (endoplasmic reticulum membrane)
   Genes: EPT1 [YHR123W] or CPT1 [YNL130C]
   Evidence: PMID 22345606

50. cholinephosphotransferase (1-18:0, 2-18:1), ER membrane (r_2534), EC 2.7.8.1, 2.7.8.2
   diglyceride (1-18:0, 2-18:1) + CDP-choline → H+ + CMP + phosphatidylcholine (1-18:0, 2-18:1)  (endoplasmic reticulum membrane)
   Genes: EPT1 [YHR123W] or CPT1 [YNL130C]
   Evidence: PMID 22345606

51. cholinephosphotransferase (1-18:1, 2-18:1), ER membrane (r_2535), EC 2.7.8.1, 2.7.8.2
   diglyceride (1-18:1, 2-18:1) + CDP-choline → H+ + CMP + phosphatidylcholine (1-18:1, 2-18:1)  (endoplasmic reticulum membrane)
   Genes: EPT1 [YHR123W] or CPT1 [YNL130C]
   Evidence: PMID 22345606

52. PS phospholipase B (1-16:0, 2-16:1), cell envelope (r_3058), EC 3.1.1.5
   H2O + phosphatidyl-L-serine (1-16:0, 2-16:1) → H+ + palmitoleate + 1-acylglycerophosphoserine (16:0)  (cell envelope)
   Genes: PLB2 [YMR006C] or PLB3 [YOL011W]
   Evidence: PMID 22345606

53. LPS phospholipase B (16:0), cell envelope (r_3066), EC 3.1.1.5
   H2O + 1-acylglycerophosphoserine (16:0) → H+ + palmitate + sn-glycero-3-phosphoserine  (cell envelope)
   Genes: PLB2 [YMR006C] or PLB3 [YOL011W]
   Evidence: PMID 22345606

54. PS phospholipase B (1-16:1, 2-16:1), cell envelope (r_3059), EC 3.1.1.5
   H2O + phosphatidyl-L-serine (1-16:1, 2-16:1) → H+ + palmitoleate + 1-acylglycerophosphoserine (16:1)  (cell envelope)
   Genes: PLB2 [YMR006C] or PLB3 [YOL011W]
   Evidence: PMID 22345606

55. LPS phospholipase B (16:1), cell envelope (r_3067), EC 3.1.1.5
   H2O + 1-acylglycerophosphoserine (16:1) → H+ + palmitoleate + sn-glycero-3-phosphoserine  (cell envelope)
   Genes: PLB2 [YMR006C] or PLB3 [YOL011W]
   Evidence: PMID 22345606

56. PS phospholipase B (1-18:0, 2-16:1), cell envelope (r_3060), EC 3.1.1.5
   H2O + phosphatidyl-L-serine (1-18:0, 2-16:1) → H+ + palmitoleate + 1-acylglycerophosphoserine (18:0)  (cell envelope)
   Genes: PLB2 [YMR006C] or PLB3 [YOL011W]
   Evidence: PMID 22345606

57. LPS phospholipase B (18:0), cell envelope (r_3068), EC 3.1.1.5
   H2O + 1-acylglycerophosphoserine (18:0) → H+ + stearate + sn-glycero-3-phosphoserine  (cell envelope)
   Genes: PLB2 [YMR006C] or PLB3 [YOL011W]
   Evidence: PMID 22345606

58. PS phospholipase B (1-18:1, 2-16:1), cell envelope (r_3061), EC 3.1.1.5
   H2O + phosphatidyl-L-serine (1-18:1, 2-16:1) → H+ + palmitoleate + 1-acylglycerophosphoserine (18:1)  (cell envelope)
   Genes: PLB2 [YMR006C] or PLB3 [YOL011W]
   Evidence: PMID 22345606

59. LPS phospholipase B (18:1), cell envelope (r_3069), EC 3.1.1.5
   H2O + 1-acylglycerophosphoserine (18:1) → H+ + oleate + sn-glycero-3-phosphoserine  (cell envelope)
   Genes: PLB2 [YMR006C] or PLB3 [YOL011W]
   Evidence: PMID 22345606

60. PS phospholipase B (1-16:0, 2-18:1), cell envelope (r_3062), EC 3.1.1.5
   H2O + phosphatidyl-L-serine (1-16:0, 2-18:1) → H+ + oleate + 1-acylglycerophosphoserine (16:0)  (cell envelope)
   Genes: PLB2 [YMR006C] or PLB3 [YOL011W]
   Evidence: PMID 22345606

61. PS phospholipase B (1-16:1, 2-18:1), cell envelope (r_3063), EC 3.1.1.5
   H2O + phosphatidyl-L-serine (1-16:1, 2-18:1) → H+ + oleate + 1-acylglycerophosphoserine (16:1)  (cell envelope)
   Genes: PLB2 [YMR006C] or PLB3 [YOL011W]
   Evidence: PMID 22345606

62. PS phospholipase B (1-18:0, 2-18:1), cell envelope (r_3064), EC 3.1.1.5
   H2O + phosphatidyl-L-serine (1-18:0, 2-18:1) → H+ + oleate + 1-acylglycerophosphoserine (18:0)  (cell envelope)
   Genes: PLB2 [YMR006C] or PLB3 [YOL011W]
   Evidence: PMID 22345606

63. PS phospholipase B (1-18:1, 2-18:1), cell envelope (r_3065), EC 3.1.1.5
   H2O + phosphatidyl-L-serine (1-18:1, 2-18:1) → H+ + oleate + 1-acylglycerophosphoserine (18:1)  (cell envelope)
   Genes: PLB2 [YMR006C] or PLB3 [YOL011W]
   Evidence: PMID 22345606

64. PI phospholipase B (1-16:0, 2-16:1), cell envelope (r_3070), EC 3.1.1.5
   1-phosphatidyl-1D-myo-inositol (1-16:0, 2-16:1) + H2O → H+ + palmitoleate + 1-acylglycerophosphoinositol (16:0)  (cell envelope)
   Genes: PLB3 [YOL011W]
   Evidence: PMID 22345606

65. LPI phospholipase B (16:0), cell envelope (r_3078), EC 3.1.1.5
   H2O + 1-acylglycerophosphoinositol (16:0) → 2 H+ + palmitate + 1-(sn-glycero-3-phospho)-1D-myo-inositol  (cell envelope)
   Genes: PLB3 [YOL011W]
   Evidence: PMID 22345606
   Note: model.S(600,1752) curated (PR #222)

66. PI phospholipase B (1-16:1, 2-16:1), cell envelope (r_3071), EC 3.1.1.5
   1-phosphatidyl-1D-myo-inositol (1-16:1, 2-16:1) + H2O → H+ + palmitoleate + 1-acylglycerophosphoinositol (16:1)  (cell envelope)
   Genes: PLB3 [YOL011W]
   Evidence: PMID 22345606

67. LPI phospholipase B (16:1), cell envelope (r_3079), EC 3.1.1.5
   H2O + 1-acylglycerophosphoinositol (16:1) → 2 H+ + palmitoleate + 1-(sn-glycero-3-phospho)-1D-myo-inositol  (cell envelope)
   Genes: PLB3 [YOL011W]
   Evidence: PMID 22345606
   Note: model.S(600,1753) curated (PR #222)

68. PI phospholipase B (1-18:0, 2-16:1), cell envelope (r_3072), EC 3.1.1.5
   1-phosphatidyl-1D-myo-inositol (1-18:0, 2-16:1) + H2O → H+ + palmitoleate + 1-acylglycerophosphoinositol (18:0)  (cell envelope)
   Genes: PLB3 [YOL011W]
   Evidence: PMID 22345606

69. LPI phospholipase B (18:0), cell envelope (r_3080), EC 3.1.1.5
   H2O + 1-acylglycerophosphoinositol (18:0) → 2 H+ + stearate + 1-(sn-glycero-3-phospho)-1D-myo-inositol  (cell envelope)
   Genes: PLB3 [YOL011W]
   Evidence: PMID 22345606
   Note: model.S(600,1754) curated (PR #222)

70. PI phospholipase B (1-18:1, 2-16:1), cell envelope (r_3073), EC 3.1.1.5
   1-phosphatidyl-1D-myo-inositol (1-18:1, 2-16:1) + H2O → H+ + palmitoleate + 1-acylglycerophosphoinositol (18:1)  (cell envelope)
   Genes: PLB3 [YOL011W]
   Evidence: PMID 22345606

71. LPI phospholipase B (18:1), cell envelope (r_3081), EC 3.1.1.5
   H2O + 1-acylglycerophosphoinositol (18:1) → 2 H+ + oleate + 1-(sn-glycero-3-phospho)-1D-myo-inositol  (cell envelope)
   Genes: PLB3 [YOL011W]
   Evidence: PMID 22345606
   Note: model.S(600,1755) curated (PR #222)

72. PI phospholipase B (1-16:0, 2-18:1), cell envelope (r_3074), EC 3.1.1.5
   1-phosphatidyl-1D-myo-inositol (1-16:0, 2-18:1) + H2O → H+ + oleate + 1-acylglycerophosphoinositol (16:0)  (cell envelope)
   Genes: PLB3 [YOL011W]
   Evidence: PMID 22345606

73. PI phospholipase B (1-16:1, 2-18:1), cell envelope (r_3075), EC 3.1.1.5
   1-phosphatidyl-1D-myo-inositol (1-16:1, 2-18:1) + H2O → H+ + oleate + 1-acylglycerophosphoinositol (16:1)  (cell envelope)
   Genes: PLB3 [YOL011W]
   Evidence: PMID 22345606

74. PI phospholipase B (1-18:0, 2-18:1), cell envelope (r_3076), EC 3.1.1.5
   1-phosphatidyl-1D-myo-inositol (1-18:0, 2-18:1) + H2O → H+ + oleate + 1-acylglycerophosphoinositol (18:0)  (cell envelope)
   Genes: PLB3 [YOL011W]
   Evidence: PMID 22345606

75. PI phospholipase B (1-18:1, 2-18:1), cell envelope (r_3077), EC 3.1.1.5
   1-phosphatidyl-1D-myo-inositol (1-18:1, 2-18:1) + H2O → H+ + oleate + 1-acylglycerophosphoinositol (18:1)  (cell envelope)
   Genes: PLB3 [YOL011W]
   Evidence: PMID 22345606

76. Putative esterase YMR210W (EC 3.1.1.-) (r_4309)
   H2O + 1-oleoyl-sn-glycerol → glycerol + H+ + oleate  (cytoplasm)
   Genes: MGL2 [YMR210W]
   Note: added after new annotation (PR #142)

77. MLCL (2-16:1, 3-16:0, 4-16:1):PC (1-16:0, 2-16:1) acyltransferase, mitochondrial membrane (r_2620), EC 2.3.1.23
   monolysocardiolipin (2-16:1, 3-16:0, 4-16:1) + phosphatidylcholine (1-16:0, 2-16:1) ⇌ cardiolipin (1-16:1, 2-16:1, 3-16:0, 4-16:1) + 1-acylglycerophosphocholine (16:0)  (mitochondrial membrane)
   Genes: TAZ1 [YPR140W]
   Evidence: PMID 22345606

78. MLCL (2-16:1, 3-16:0, 4-16:1):PC (1-16:1, 2-16:1) acyltransferase, mitochondrial membrane (r_2621), EC 2.3.1.23
   monolysocardiolipin (2-16:1, 3-16:0, 4-16:1) + phosphatidylcholine (1-16:1, 2-16:1) ⇌ cardiolipin (1-16:1, 2-16:1, 3-16:0, 4-16:1) + 1-acylglycerophosphocholine (16:1)  (mitochondrial membrane)
   Genes: TAZ1 [YPR140W]
   Evidence: PMID 22345606

79. MLCL (2-16:1, 3-16:0, 4-16:1):PC (1-18:0, 2-16:1) acyltransferase, mitochondrial membrane (r_2622), EC 2.3.1.23
   monolysocardiolipin (2-16:1, 3-16:0, 4-16:1) + phosphatidylcholine (1-18:0, 2-16:1) ⇌ cardiolipin (1-16:1, 2-16:1, 3-16:0, 4-16:1) + 1-acylglycerophosphocholine (18:0)  (mitochondrial membrane)
   Genes: TAZ1 [YPR140W]
   Evidence: PMID 22345606

80. MLCL (2-16:1, 3-16:0, 4-16:1):PC (1-18:1, 2-16:1) acyltransferase, mitochondrial membrane (r_2623), EC 2.3.1.23
   monolysocardiolipin (2-16:1, 3-16:0, 4-16:1) + phosphatidylcholine (1-18:1, 2-16:1) ⇌ cardiolipin (1-16:1, 2-16:1, 3-16:0, 4-16:1) + 1-acylglycerophosphocholine (18:1)  (mitochondrial membrane)
   Genes: TAZ1 [YPR140W]
   Evidence: PMID 22345606

81. MLCL (2-16:1, 3-16:0, 4-16:1):PC (1-18:1, 2-18:1) acyltransferase, mitochondrial membrane (r_2627), EC 2.3.1.23
   monolysocardiolipin (2-16:1, 3-16:0, 4-16:1) + phosphatidylcholine (1-18:1, 2-18:1) ⇌ cardiolipin (1-18:1, 2-16:1, 3-16:0, 4-16:1) + 1-acylglycerophosphocholine (18:1)  (mitochondrial membrane)
   Genes: TAZ1 [YPR140W]
   Evidence: PMID 22345606

82. MLCL (2-16:1, 3-16:0, 4-16:1):PC (1-16:0, 2-18:1) acyltransferase, mitochondrial membrane (r_2624), EC 2.3.1.23
   monolysocardiolipin (2-16:1, 3-16:0, 4-16:1) + phosphatidylcholine (1-16:0, 2-18:1) ⇌ cardiolipin (1-18:1, 2-16:1, 3-16:0, 4-16:1) + 1-acylglycerophosphocholine (16:0)  (mitochondrial membrane)
   Genes: TAZ1 [YPR140W]
   Evidence: PMID 22345606

83. MLCL (2-16:1, 3-16:0, 4-16:1):PC (1-16:1, 2-18:1) acyltransferase, mitochondrial membrane (r_2625), EC 2.3.1.23
   monolysocardiolipin (2-16:1, 3-16:0, 4-16:1) + phosphatidylcholine (1-16:1, 2-18:1) ⇌ cardiolipin (1-18:1, 2-16:1, 3-16:0, 4-16:1) + 1-acylglycerophosphocholine (16:1)  (mitochondrial membrane)
   Genes: TAZ1 [YPR140W]
   Evidence: PMID 22345606

84. MLCL (2-16:1, 3-16:0, 4-16:1):PC (1-18:0, 2-18:1) acyltransferase, mitochondrial membrane (r_2626), EC 2.3.1.23
   monolysocardiolipin (2-16:1, 3-16:0, 4-16:1) + phosphatidylcholine (1-18:0, 2-18:1) ⇌ cardiolipin (1-18:1, 2-16:1, 3-16:0, 4-16:1) + 1-acylglycerophosphocholine (18:0)  (mitochondrial membrane)
   Genes: TAZ1 [YPR140W]
   Evidence: PMID 22345606

85. MLCL (2-16:1, 3-16:1, 4-16:1):PC (1-18:0, 2-16:1) acyltransferase, mitochondrial membrane (r_2630), EC 2.3.1.23
   monolysocardiolipin (2-16:1, 3-16:1, 4-16:1) + phosphatidylcholine (1-18:0, 2-16:1) ⇌ cardiolipin (1-16:1, 2-16:1, 3-16:1, 4-16:1) + 1-acylglycerophosphocholine (18:0)  (mitochondrial membrane)
   Genes: TAZ1 [YPR140W]
   Evidence: PMID 22345606

86. MLCL (2-16:1, 3-16:1, 4-16:1):PC (1-16:0, 2-16:1) acyltransferase, mitochondrial membrane (r_2628), EC 2.3.1.23
   monolysocardiolipin (2-16:1, 3-16:1, 4-16:1) + phosphatidylcholine (1-16:0, 2-16:1) ⇌ cardiolipin (1-16:1, 2-16:1, 3-16:1, 4-16:1) + 1-acylglycerophosphocholine (16:0)  (mitochondrial membrane)
   Genes: TAZ1 [YPR140W]
   Evidence: PMID 22345606

87. MLCL (2-16:1, 3-16:1, 4-16:1):PC (1-16:1, 2-16:1) acyltransferase, mitochondrial membrane (r_2629), EC 2.3.1.23
   monolysocardiolipin (2-16:1, 3-16:1, 4-16:1) + phosphatidylcholine (1-16:1, 2-16:1) ⇌ cardiolipin (1-16:1, 2-16:1, 3-16:1, 4-16:1) + 1-acylglycerophosphocholine (16:1)  (mitochondrial membrane)
   Genes: TAZ1 [YPR140W]
   Evidence: PMID 22345606

88. MLCL (2-16:1, 3-16:1, 4-16:1):PC (1-18:1, 2-16:1) acyltransferase, mitochondrial membrane (r_2631), EC 2.3.1.23
   monolysocardiolipin (2-16:1, 3-16:1, 4-16:1) + phosphatidylcholine (1-18:1, 2-16:1) ⇌ cardiolipin (1-16:1, 2-16:1, 3-16:1, 4-16:1) + 1-acylglycerophosphocholine (18:1)  (mitochondrial membrane)
   Genes: TAZ1 [YPR140W]
   Evidence: PMID 22345606

89. MLCL (1-16:1, 2-16:1, 4-16:1):PC (1-16:0, 2-16:1) acyltransferase, mitochondrial membrane (r_2732), EC 2.3.1.23
   monolysocardiolipin (1-16:1, 2-16:1, 4-16:1) + phosphatidylcholine (1-16:0, 2-16:1) ⇌ cardiolipin (1-16:1, 2-16:1, 3-16:1, 4-16:1) + 1-acylglycerophosphocholine (16:0)  (mitochondrial membrane)
   Genes: TAZ1 [YPR140W]
   Evidence: PMID 22345606

90. MLCL (1-16:1, 2-16:1, 4-16:1):PC (1-16:1, 2-16:1) acyltransferase, mitochondrial membrane (r_2733), EC 2.3.1.23
   monolysocardiolipin (1-16:1, 2-16:1, 4-16:1) + phosphatidylcholine (1-16:1, 2-16:1) ⇌ cardiolipin (1-16:1, 2-16:1, 3-16:1, 4-16:1) + 1-acylglycerophosphocholine (16:1)  (mitochondrial membrane)
   Genes: TAZ1 [YPR140W]
   Evidence: PMID 22345606

91. MLCL (1-16:1, 2-16:1, 4-16:1):PC (1-18:0, 2-16:1) acyltransferase, mitochondrial membrane (r_2734), EC 2.3.1.23
   monolysocardiolipin (1-16:1, 2-16:1, 4-16:1) + phosphatidylcholine (1-18:0, 2-16:1) ⇌ cardiolipin (1-16:1, 2-16:1, 3-16:1, 4-16:1) + 1-acylglycerophosphocholine (18:0)  (mitochondrial membrane)
   Genes: TAZ1 [YPR140W]
   Evidence: PMID 22345606

92. MLCL (1-16:1, 2-16:1, 4-16:1):PC (1-18:1, 2-16:1) acyltransferase, mitochondrial membrane (r_2735), EC 2.3.1.23
   monolysocardiolipin (1-16:1, 2-16:1, 4-16:1) + phosphatidylcholine (1-18:1, 2-16:1) ⇌ cardiolipin (1-16:1, 2-16:1, 3-16:1, 4-16:1) + 1-acylglycerophosphocholine (18:1)  (mitochondrial membrane)
   Genes: TAZ1 [YPR140W]
   Evidence: PMID 22345606

93. MLCL (2-16:1, 3-16:1, 4-16:1):PC (1-18:1, 2-18:1) acyltransferase, mitochondrial membrane (r_2635), EC 2.3.1.23
   monolysocardiolipin (2-16:1, 3-16:1, 4-16:1) + phosphatidylcholine (1-18:1, 2-18:1) ⇌ cardiolipin (1-18:1, 2-16:1, 3-16:1, 4-16:1) + 1-acylglycerophosphocholine (18:1)  (mitochondrial membrane)
   Genes: TAZ1 [YPR140W]
   Evidence: PMID 22345606

94. MLCL (2-16:1, 3-16:1, 4-16:1):PC (1-16:0, 2-18:1) acyltransferase, mitochondrial membrane (r_2632), EC 2.3.1.23
   monolysocardiolipin (2-16:1, 3-16:1, 4-16:1) + phosphatidylcholine (1-16:0, 2-18:1) ⇌ cardiolipin (1-18:1, 2-16:1, 3-16:1, 4-16:1) + 1-acylglycerophosphocholine (16:0)  (mitochondrial membrane)
   Genes: TAZ1 [YPR140W]
   Evidence: PMID 22345606

95. MLCL (2-16:1, 3-16:1, 4-16:1):PC (1-16:1, 2-18:1) acyltransferase, mitochondrial membrane (r_2633), EC 2.3.1.23
   monolysocardiolipin (2-16:1, 3-16:1, 4-16:1) + phosphatidylcholine (1-16:1, 2-18:1) ⇌ cardiolipin (1-18:1, 2-16:1, 3-16:1, 4-16:1) + 1-acylglycerophosphocholine (16:1)  (mitochondrial membrane)
   Genes: TAZ1 [YPR140W]
   Evidence: PMID 22345606

96. MLCL (2-16:1, 3-16:1, 4-16:1):PC (1-18:0, 2-18:1) acyltransferase, mitochondrial membrane (r_2634), EC 2.3.1.23
   monolysocardiolipin (2-16:1, 3-16:1, 4-16:1) + phosphatidylcholine (1-18:0, 2-18:1) ⇌ cardiolipin (1-18:1, 2-16:1, 3-16:1, 4-16:1) + 1-acylglycerophosphocholine (18:0)  (mitochondrial membrane)
   Genes: TAZ1 [YPR140W]
   Evidence: PMID 22345606

97. MLCL (1-18:1, 2-16:1, 4-16:1):PC (1-16:0, 2-16:1) acyltransferase, mitochondrial membrane (r_2764), EC 2.3.1.23
   monolysocardiolipin (1-18:1, 2-16:1, 4-16:1) + phosphatidylcholine (1-16:0, 2-16:1) ⇌ cardiolipin (1-18:1, 2-16:1, 3-16:1, 4-16:1) + 1-acylglycerophosphocholine (16:0)  (mitochondrial membrane)
   Genes: TAZ1 [YPR140W]
   Evidence: PMID 22345606

98. MLCL (1-18:1, 2-16:1, 4-16:1):PC (1-16:1, 2-16:1) acyltransferase, mitochondrial membrane (r_2765), EC 2.3.1.23
   monolysocardiolipin (1-18:1, 2-16:1, 4-16:1) + phosphatidylcholine (1-16:1, 2-16:1) ⇌ cardiolipin (1-18:1, 2-16:1, 3-16:1, 4-16:1) + 1-acylglycerophosphocholine (16:1)  (mitochondrial membrane)
   Genes: TAZ1 [YPR140W]
   Evidence: PMID 22345606

99. MLCL (1-18:1, 2-16:1, 4-16:1):PC (1-18:0, 2-16:1) acyltransferase, mitochondrial membrane (r_2766), EC 2.3.1.23
   monolysocardiolipin (1-18:1, 2-16:1, 4-16:1) + phosphatidylcholine (1-18:0, 2-16:1) ⇌ cardiolipin (1-18:1, 2-16:1, 3-16:1, 4-16:1) + 1-acylglycerophosphocholine (18:0)  (mitochondrial membrane)
   Genes: TAZ1 [YPR140W]
   Evidence: PMID 22345606

100. MLCL (1-18:1, 2-16:1, 4-16:1):PC (1-18:1, 2-16:1) acyltransferase, mitochondrial membrane (r_2767), EC 2.3.1.23
   monolysocardiolipin (1-18:1, 2-16:1, 4-16:1) + phosphatidylcholine (1-18:1, 2-16:1) ⇌ cardiolipin (1-18:1, 2-16:1, 3-16:1, 4-16:1) + 1-acylglycerophosphocholine (18:1)  (mitochondrial membrane)
   Genes: TAZ1 [YPR140W]
   Evidence: PMID 22345606

101. MLCL (2-16:1, 3-18:0, 4-16:1):PC (1-18:1, 2-16:1) acyltransferase, mitochondrial membrane (r_2639), EC 2.3.1.23
   monolysocardiolipin (2-16:1, 3-18:0, 4-16:1) + phosphatidylcholine (1-18:1, 2-16:1) ⇌ cardiolipin (1-16:1, 2-16:1, 3-18:0, 4-16:1) + 1-acylglycerophosphocholine (18:1)  (mitochondrial membrane)
   Genes: TAZ1 [YPR140W]
   Evidence: PMID 22345606

102. MLCL (2-16:1, 3-18:0, 4-16:1):PC (1-16:0, 2-16:1) acyltransferase, mitochondrial membrane (r_2636), EC 2.3.1.23
   monolysocardiolipin (2-16:1, 3-18:0, 4-16:1) + phosphatidylcholine (1-16:0, 2-16:1) ⇌ cardiolipin (1-16:1, 2-16:1, 3-18:0, 4-16:1) + 1-acylglycerophosphocholine (16:0)  (mitochondrial membrane)
   Genes: TAZ1 [YPR140W]
   Evidence: PMID 22345606